One subsystem of Lactobacillus rhamnosus 2166 (Tjmoutinho/Lactobacillus), a genome-scale metabolic model of Lacticaseibacillus rhamnosus: 4 reactions and 3 genes.
The model file names no subsystems; reactions are grouped by the subsystem or pathway that their identifiers have in BiGG, VMH, KEGG or MetaCyc, so a group may be only a fragment of its pathway.

- H2O + LacCer ⇌ Galactose + Glucocerebroside in the cytosol. beta-D-Galactosyl-1,4-beta-D-glucosylceramide galactohydrolase (EC 3.2.1.23), encoded by 1381116_._3_._peg_._45.
- H2O + LacCer ⇌ beta D-Galactose + Glucocerebroside in the cytosol. beta-D-Galactosyl-1,4-beta-D-glucosylceramide galactohydrolase (EC 3.2.1.23), encoded by 1381116_._3_._peg_._45.
- H2O + Sphingomyelin ⇌ H+ + Ceramide + Phosphocholine in the cytosol. Sphingomyelin cholinephosphohydrolase (EC 3.1.4.12), encoded by 1381116_._3_._peg_._292.
- Neu5Ac + Cerebroside ⇌ H2O + GM4 in the cytosol. Acylneuraminyl hydrolase (EC 3.2.1.18), encoded by 1381116_._3_._peg_._1907.

Subsystem: Sphingolipid metabolism